Cardiolipin Biosynthesis CL(18:0/20:2(11Z,14Z)/18:4(6Z,9Z,12Z,15Z)/22:5(4Z,7Z,10Z,13Z,16Z)) (SMP0650983)

Organism: Rattus norvegicus
Category: Metabolite Pathway / Metabolic

Summary:
Cardiolipin (CL) is an important component of the inner mitochondrial membrane where it constitutes about 20% of the total lipid composition. It is essential for the optimal function of numerous enzymes that are involved in mitochondrial energy metabolism (Wikipedia). Cardiolipin biosynthesis occurs mainly in the mitochondria, but there also exists an alternative synthesis route for CDP-diacylglycerol that takes place in the endoplasmic reticulum. This second route may supplement this pathway. All membrane-localized enzymes are coloured dark green in the image. First, dihydroxyacetone phosphate (or glycerone phosphate) from glycolysis is used by the cytosolic enzyme glycerol-3-phosphate dehydrogenase [NAD(+)] to synthesize sn-glycerol 3-phosphate. Second, the mitochondrial outer membrane enzyme glycerol-3-phosphate acyltransferase esterifies an acyl-group to the sn-1 position of sn-glycerol 3-phosphate to form 1-acyl-sn-glycerol 3-phosphate (lysophosphatidic acid or LPA). Third, the enzyme 1-acyl-sn-glycerol-3-phosphate acyltransferase converts LPA into phosphatidic acid (PA or 1,2-diacyl-sn-glycerol 3-phosphate) by esterifying an acyl-group to the sn-2 position of the glycerol backbone. PA is then transferred to the inner mitochondrial membrane to continue cardiolipin synthesis. Fourth, magnesium-dependent phosphatidate cytidylyltransferase catalyzes the conversion of PA into CDP-diacylglycerol. Fifth, CDP-diacylglycerol--glycerol-3-phosphate 3-phosphatidyltransferase synthesizes phosphatidylglycerophosphate (PGP). Sixth, phosphatidylglycerophosphatase and protein-tyrosine phosphatase dephosphorylates PGP to form phosphatidylglycerol (PG). Last, cardiolipin synthase catalyzes the synthesis of cardiolipin by transferring a phosphatidyl group from a second CDP-diacylglycerol to PG. It requires a divalent metal cation cofactor.

References:
PMID 15057822, PMID 22673903, PMID 15489334, PMID 15632090